Calvin-Benson cycle in an organism or community that the file does not name
Subsystem of Model Exported from COBRA Toolbox (emilpaulitz/PCM), a genome-scale metabolic model of an organism or community that the file does not name. It holds 55 reactions and 25 genes.

1. (S)-malate:NAD+ oxidoreductase (decarboxylating) (R00214), EC 1.1.1.38, 1.1.1.39
   Malate + NAD+ + 0.447731 prot_standard -> NADH + Pyruvate + CO2, carbon dioxide  (chloroplast)
   Rhea 12653, 12654; KEGG R00214; MetaNetX MNXR101446
   Note: Imported from aragem model, gpr from Uniprot

2. RuBisCO (RBC_h_EXP_1), EC 4.1.1.39
   H2O, water + Ribulose 1,5-bisphosphate + CO2, carbon dioxide + 1.14905 prot_G00194 + 3.0458 prot_G01595 -> 2 H+, proton + 2 3-Phosphoglycerate + rubisco carboxylation/oxygenation constraint  (chloroplast)
   Genes: ATShahdara_CG10120 and ATShahdara_1G59790
   Rhea 23124, 23125; KEGG R00024; MetaNetX MNXR191185

3. (S)-malate:NADP+ oxidoreductase (reversible) (R00343_REV), EC 1.1.1.82
   NADPH + Oxaloacetate + H+, proton + 0.00736568 prot_G01268 -> NADP+ + Malate  (chloroplast)
   Genes: ATShahdara_5G57010
   Rhea 10824, 10825; KEGG R00343; MetaNetX MNXR101444

4. (S)-malate:NADP+ oxidoreductase (R00343), EC 1.1.1.82
   NADP+ + Malate + 0.00736568 prot_G01268 -> NADPH + Oxaloacetate + H+, proton  (chloroplast)
   Genes: ATShahdara_5G57010
   Rhea 10824, 10825; KEGG R00343; MetaNetX MNXR101444

5. phosphate:oxaloacetate carboxy-lyase (adding phosphate;phosphoenolpyruvate-forming) (R00345), EC 4.1.1.31
   Orthophosphate + Oxaloacetate + H+, proton + 0.447731 prot_standard -> H2O, water + Phosphoenolpyruvate + CO2, carbon dioxide  (chloroplast)
   KEGG R00345; MetaNetX MNXR103096
   Note: Imported from aragem model, gpr from Uniprot

6. D-Fructose-1,6-bisphosphate 1-phosphohydrolase (R00762), EC 3.1.3.11
   H2O, water + Fructose 1,6-bisphosphate + 4.18011 prot_G00723 -> Orthophosphate + 2 H+, proton + D-Fructose 6-phosphate  (chloroplast)
   Genes: ATShahdara_3G49800
   Rhea 11064, 11065; KEGG R00762; MetaNetX MNXR147046

7. D-glyceraldehyde-3-phosphate:NAD+ oxidoreductase (phosphorylating) (reversible) (R01061_REV_EXP_1), EC 1.2.1.12, 1.2.1.59
   NADH + H+, proton + 3-Phospho-D-glyceroyl phosphate + 0.140667 prot_G00057 -> Orthophosphate + Glyceraldehyde 3-phosphate + NAD+  (chloroplast)
   Genes: ATShahdara_1G25020
   Rhea 10300, 10301; KEGG R01061; MetaNetX MNXR191943

8. D-glyceraldehyde-3-phosphate aldose-ketose-isomerase (R01015), EC 5.3.1.1
   Glyceraldehyde 3-phosphate + 0.00227585 prot_G00588 -> glycerone phosphate  (chloroplast)
   Genes: ATShahdara_2G20520
   Rhea 18585, 18586; KEGG R01015; MetaNetX MNXR146574

9. D-glyceraldehyde-3-phosphate aldose-ketose-isomerase (reversible) (R01015_REV), EC 5.3.1.1
   glycerone phosphate + 0.00710571 prot_G00588 -> Glyceraldehyde 3-phosphate  (chloroplast)
   Genes: ATShahdara_2G20520
   Rhea 18585, 18586; KEGG R01015; MetaNetX MNXR146574

10. D-glyceraldehyde-3-phosphate:NAD+ oxidoreductase (phosphorylating) (R01061_EXP_1), EC 1.2.1.12, 1.2.1.59
   Orthophosphate + Glyceraldehyde 3-phosphate + NAD+ + 0.0862292 prot_G00057 -> NADH + H+, proton + 3-Phospho-D-glyceroyl phosphate  (chloroplast)
   Genes: ATShahdara_1G25020
   Rhea 10300, 10301; KEGG R01061; MetaNetX MNXR191943

11. D-glyceraldehyde-3-phosphate:NAD+ oxidoreductase (phosphorylating) (reversible) (R01061_REV_EXP_2), EC 1.2.1.12, 1.2.1.59
   NADH + H+, proton + 3-Phospho-D-glyceroyl phosphate + 0.140475 prot_G00117 -> Orthophosphate + Glyceraldehyde 3-phosphate + NAD+  (chloroplast)
   Genes: ATShahdara_1G71490
   Rhea 10300, 10301; KEGG R01061; MetaNetX MNXR191943

12. D-glyceraldehyde-3-phosphate:NAD+ oxidoreductase (phosphorylating) (R01061_EXP_2), EC 1.2.1.12, 1.2.1.59
   Orthophosphate + Glyceraldehyde 3-phosphate + NAD+ + 0.0861111 prot_G00117 -> NADH + H+, proton + 3-Phospho-D-glyceroyl phosphate  (chloroplast)
   Genes: ATShahdara_1G71490
   Rhea 10300, 10301; KEGG R01061; MetaNetX MNXR191943

13. D-glyceraldehyde-3-phosphate:NADP+ oxidoreductase (phosphorylating) (R01063_EXP_1), EC 1.2.1.13, 1.2.1.59
   NADPH + H+, proton + 3-Phospho-D-glyceroyl phosphate + 0.0234215 prot_G00699 -> NADP+ + Orthophosphate + Glyceraldehyde 3-phosphate  (chloroplast)
   Genes: ATShahdara_3G35800
   Rhea 10296, 10297; KEGG R01063; MetaNetX MNXR191945

14. D-Fructose 6-phosphate:D-glyceraldehyde-3-phosphate glycolaldehyde transferase (R01067_EXP_1), EC 2.2.1.1
   D-Fructose 6-phosphate + Glyceraldehyde 3-phosphate + 0.173307 prot_G00648 -> 2 H+, proton + Xylulose 5-phosphate + Erythrose 4-phosphate  (chloroplast)
   Genes: ATShahdara_2G43280
   Rhea 27626, 27627; KEGG R01067; MetaNetX MNXR106812

15. D-glyceraldehyde-3-phosphate:NADP+ oxidoreductase (phosphorylating) (R01063_EXP_2), EC 1.2.1.13, 1.2.1.59
   NADPH + H+, proton + 3-Phospho-D-glyceroyl phosphate + 0.0262682 prot_G00188 + 0.0236224 prot_G00335 -> NADP+ + Orthophosphate + Glyceraldehyde 3-phosphate  (chloroplast)
   Genes: ATShahdara_1G21710 and ATShahdara_1G42030
   Rhea 10296, 10297; KEGG R01063; MetaNetX MNXR191945

16. D-Fructose 6-phosphate:D-glyceraldehyde-3-phosphate glycolaldehyde transferase (R01067_EXP_2), EC 2.2.1.1
   D-Fructose 6-phosphate + Glyceraldehyde 3-phosphate + 0.173354 prot_G00873 -> 2 H+, proton + Xylulose 5-phosphate + Erythrose 4-phosphate  (chloroplast)
   Genes: ATShahdara_3G56120
   Rhea 27626, 27627; KEGG R01067; MetaNetX MNXR106812

17. D-glyceraldehyde-3-phosphate:NADP+ oxidoreductase (phosphorylating) (R01063_EXP_3), EC 1.2.1.13, 1.2.1.59
   NADPH + H+, proton + 3-Phospho-D-glyceroyl phosphate + 0.0236224 prot_G00335 + 0.0234215 prot_G00699 -> NADP+ + Orthophosphate + Glyceraldehyde 3-phosphate  (chloroplast)
   Genes: ATShahdara_1G21710 and ATShahdara_3G35800
   Rhea 10296, 10297; KEGG R01063; MetaNetX MNXR191945

18. D-fructose-1,6-bisphosphate D-glyceraldehyde-3-phosphate-lyase (glycerone-phosphate-forming) (reversible) (R01068_REV_EXP_1), EC 4.1.2.13
   4 H+, proton + glycerone phosphate + Glyceraldehyde 3-phosphate + 1.22417 prot_G00430 -> Fructose 1,6-bisphosphate  (chloroplast)
   Genes: ATShahdara_2G10110
   Rhea 14729, 14730; KEGG R01068; MetaNetX MNXR153519

19. D-fructose-1,6-bisphosphate D-glyceraldehyde-3-phosphate-lyase (glycerone-phosphate-forming) (R01068_EXP_1), EC 4.1.2.13
   Fructose 1,6-bisphosphate + 0.151835 prot_G00430 -> 4 H+, proton + glycerone phosphate + Glyceraldehyde 3-phosphate  (chloroplast)
   Genes: ATShahdara_2G10110
   Rhea 14729, 14730; KEGG R01068; MetaNetX MNXR153519

20. D-glyceraldehyde-3-phosphate:NADP+ oxidoreductase (phosphorylating) (R01063_EXP_4), EC 1.2.1.13, 1.2.1.59
   NADPH + H+, proton + 3-Phospho-D-glyceroyl phosphate + 0.0262682 prot_G00188 + 0.0234215 prot_G00699 -> NADP+ + Orthophosphate + Glyceraldehyde 3-phosphate  (chloroplast)
   Genes: ATShahdara_1G42030 and ATShahdara_3G35800
   Rhea 10296, 10297; KEGG R01063; MetaNetX MNXR191945

21. D-fructose-1,6-bisphosphate D-glyceraldehyde-3-phosphate-lyase (glycerone-phosphate-forming) (reversible) (R01068_REV_EXP_2), EC 4.1.2.13
   4 H+, proton + glycerone phosphate + Glyceraldehyde 3-phosphate + 1.24014 prot_G00517 -> Fructose 1,6-bisphosphate  (chloroplast)
   Genes: ATShahdara_2G20670
   Rhea 14729, 14730; KEGG R01068; MetaNetX MNXR153519

22. D-fructose-1,6-bisphosphate D-glyceraldehyde-3-phosphate-lyase (glycerone-phosphate-forming) (R01068_EXP_2), EC 4.1.2.13
   Fructose 1,6-bisphosphate + 0.153816 prot_G00517 -> 4 H+, proton + glycerone phosphate + Glyceraldehyde 3-phosphate  (chloroplast)
   Genes: ATShahdara_2G20670
   Rhea 14729, 14730; KEGG R01068; MetaNetX MNXR153519

23. D-Fructose 6-phosphate:D-glyceraldehyde-3-phosphate glycolaldehyde transferase (reversible) (R01067_REV_EXP_1), EC 2.2.1.1
   2 H+, proton + Xylulose 5-phosphate + Erythrose 4-phosphate + 0.173307 prot_G00648 -> D-Fructose 6-phosphate + Glyceraldehyde 3-phosphate  (chloroplast)
   Genes: ATShahdara_2G43280
   Rhea 27626, 27627; KEGG R01067; MetaNetX MNXR106812

24. D-fructose-1,6-bisphosphate D-glyceraldehyde-3-phosphate-lyase (glycerone-phosphate-forming) (reversible) (R01068_REV_EXP_3), EC 4.1.2.13
   4 H+, proton + glycerone phosphate + Glyceraldehyde 3-phosphate + 1.24274 prot_G01001 -> Fructose 1,6-bisphosphate  (chloroplast)
   Genes: ATShahdara_4G45900
   Rhea 14729, 14730; KEGG R01068; MetaNetX MNXR153519

25. D-fructose-1,6-bisphosphate D-glyceraldehyde-3-phosphate-lyase (glycerone-phosphate-forming) (R01068_EXP_3), EC 4.1.2.13
   Fructose 1,6-bisphosphate + 0.154139 prot_G01001 -> 4 H+, proton + glycerone phosphate + Glyceraldehyde 3-phosphate  (chloroplast)
   Genes: ATShahdara_4G45900
   Rhea 14729, 14730; KEGG R01068; MetaNetX MNXR153519

26. D-Fructose 6-phosphate:D-glyceraldehyde-3-phosphate glycolaldehyde transferase (reversible) (R01067_REV_EXP_2), EC 2.2.1.1
   2 H+, proton + Xylulose 5-phosphate + Erythrose 4-phosphate + 0.173354 prot_G00873 -> D-Fructose 6-phosphate + Glyceraldehyde 3-phosphate  (chloroplast)
   Genes: ATShahdara_3G56120
   Rhea 27626, 27627; KEGG R01067; MetaNetX MNXR106812

27. D-xylulose-5-phosphate:thiamin diphosphate glycolaldehydetransferase; (reversible) (R06861_REV_EXP_1), EC 2.2.1.1
   Glyceraldehyde 3-phosphate + alpha,beta-Dihydroxyethyl-TPP + 0.173307 prot_G00648 -> ThPP, Thiamine pyrophosphate + 2 H+, proton + Xylulose 5-phosphate  (chloroplast)
   Genes: ATShahdara_2G43280
   KEGG R06861; MetaNetX MNXR110598

28. D-xylulose-5-phosphate:thiamin diphosphate glycolaldehydetransferase; (R06861_EXP_1), EC 2.2.1.1
   ThPP, Thiamine pyrophosphate + 2 H+, proton + Xylulose 5-phosphate + 0.173307 prot_G00648 -> Glyceraldehyde 3-phosphate + alpha,beta-Dihydroxyethyl-TPP  (chloroplast)
   Genes: ATShahdara_2G43280
   KEGG R06861; MetaNetX MNXR110598

29. D-xylulose-5-phosphate:thiamin diphosphate glycolaldehydetransferase; (reversible) (R06861_REV_EXP_2), EC 2.2.1.1
   Glyceraldehyde 3-phosphate + alpha,beta-Dihydroxyethyl-TPP + 0.173354 prot_G00873 -> ThPP, Thiamine pyrophosphate + 2 H+, proton + Xylulose 5-phosphate  (chloroplast)
   Genes: ATShahdara_3G56120
   KEGG R06861; MetaNetX MNXR110598

30. D-xylulose-5-phosphate:thiamin diphosphate glycolaldehydetransferase; (R06861_EXP_2), EC 2.2.1.1
   ThPP, Thiamine pyrophosphate + 2 H+, proton + Xylulose 5-phosphate + 0.173354 prot_G00873 -> Glyceraldehyde 3-phosphate + alpha,beta-Dihydroxyethyl-TPP  (chloroplast)
   Genes: ATShahdara_3G56120
   KEGG R06861; MetaNetX MNXR110598

31. D-sedoheptulose-7-phosphate:thiamin diphosphate glycolaldehydetransferase (reversible) (R06863_REV_EXP_1), EC 2.2.1.1
   D-Ribose 5-phosphate + alpha,beta-Dihydroxyethyl-TPP + 0.173307 prot_G00648 -> ThPP, Thiamine pyrophosphate + 2 H+, proton + Sedoheptulose 7-phosphate  (chloroplast)
   Genes: ATShahdara_2G43280
   KEGG R06863; MetaNetX MNXR143595

32. D-sedoheptulose-7-phosphate:thiamin diphosphate glycolaldehydetransferase (R06863_EXP_1), EC 2.2.1.1
   ThPP, Thiamine pyrophosphate + 2 H+, proton + Sedoheptulose 7-phosphate + 0.173307 prot_G00648 -> D-Ribose 5-phosphate + alpha,beta-Dihydroxyethyl-TPP  (chloroplast)
   Genes: ATShahdara_2G43280
   KEGG R06863; MetaNetX MNXR143595

33. D-ribose-5-phosphate aldose-ketose-isomerase (R01056), EC 5.3.1.6
   D-Ribose 5-phosphate + 0.000129888 prot_G00691 -> Ribulose 5-phosphate  (chloroplast)
   Genes: ATShahdara_3G13940
   KEGG R01056; MetaNetX MNXR189850

34. D-ribose-5-phosphate aldose-ketose-isomerase (reversible) (R01056_REV), EC 5.3.1.6
   Ribulose 5-phosphate + 0.00196342 prot_G00691 -> D-Ribose 5-phosphate  (chloroplast)
   Genes: ATShahdara_3G13940
   KEGG R01056; MetaNetX MNXR189850

35. D-sedoheptulose-7-phosphate:thiamin diphosphate glycolaldehydetransferase (reversible) (R06863_REV_EXP_2), EC 2.2.1.1
   D-Ribose 5-phosphate + alpha,beta-Dihydroxyethyl-TPP + 0.173354 prot_G00873 -> ThPP, Thiamine pyrophosphate + 2 H+, proton + Sedoheptulose 7-phosphate  (chloroplast)
   Genes: ATShahdara_3G56120
   KEGG R06863; MetaNetX MNXR143595

36. D-sedoheptulose-7-phosphate:thiamin diphosphate glycolaldehydetransferase (R06863_EXP_2), EC 2.2.1.1
   ThPP, Thiamine pyrophosphate + 2 H+, proton + Sedoheptulose 7-phosphate + 0.173354 prot_G00873 -> D-Ribose 5-phosphate + alpha,beta-Dihydroxyethyl-TPP  (chloroplast)
   Genes: ATShahdara_3G56120
   KEGG R06863; MetaNetX MNXR143595

37. Ru5P kinase (Ru5PK_h), EC 2.7.1.19
   Adenosine 5-triphosphate + Ribulose 5-phosphate + 0.0168559 prot_G00103 -> Adenosine 5-diphosphate + H+, proton + Ribulose 1,5-bisphosphate  (chloroplast)
   Genes: ATShahdara_1G38580
   Rhea 19365, 19366; KEGG R01523; MetaNetX MNXR191166

38. ATP:3-phospho-D-glycerate 1-phosphotransferase (reversible) (R01512_REV_EXP_1), EC 2.7.2.3
   Adenosine 5-diphosphate + 3-Phospho-D-glyceroyl phosphate + 0.00436427 prot_G00405 -> Adenosine 5-triphosphate + 3-Phosphoglycerate  (chloroplast)
   Genes: ATShahdara_1G51520
   Rhea 14801, 14802; KEGG R01512; MetaNetX MNXR191159

39. ATP:3-phospho-D-glycerate 1-phosphotransferase (R01512_EXP_1), EC 2.7.2.3
   Adenosine 5-triphosphate + 3-Phosphoglycerate + 0.135668 prot_G00405 -> Adenosine 5-diphosphate + 3-Phospho-D-glyceroyl phosphate  (chloroplast)
   Genes: ATShahdara_1G51520
   Rhea 14801, 14802; KEGG R01512; MetaNetX MNXR191159

40. ATP:3-phospho-D-glycerate 1-phosphotransferase (reversible) (R01512_REV_EXP_2), EC 2.7.2.3
   Adenosine 5-diphosphate + 3-Phospho-D-glyceroyl phosphate + 0.00436922 prot_G00780 -> Adenosine 5-triphosphate + 3-Phosphoglycerate  (chloroplast)
   Genes: ATShahdara_3G20990
   Rhea 14801, 14802; KEGG R01512; MetaNetX MNXR191159

41. ATP:3-phospho-D-glycerate 1-phosphotransferase (R01512_EXP_2), EC 2.7.2.3
   Adenosine 5-triphosphate + 3-Phosphoglycerate + 0.135823 prot_G00780 -> Adenosine 5-diphosphate + 3-Phospho-D-glyceroyl phosphate  (chloroplast)
   Genes: ATShahdara_3G20990
   Rhea 14801, 14802; KEGG R01512; MetaNetX MNXR191159

42. RuBisCO (RBC_h_EXP_2), EC 4.1.1.39
   H2O, water + Ribulose 1,5-bisphosphate + CO2, carbon dioxide + 1.15244 prot_G01530 + 3.0458 prot_G01595 -> 2 H+, proton + 2 3-Phosphoglycerate + rubisco carboxylation/oxygenation constraint  (chloroplast)
   Genes: ATShahdara_CG10120 and ATShahdara_5G37940
   Rhea 23124, 23125; KEGG R00024; MetaNetX MNXR191185

43. RuBisCO (RBC_h_EXP_3), EC 4.1.1.39
   H2O, water + Ribulose 1,5-bisphosphate + CO2, carbon dioxide + 1.15461 prot_G01557 + 3.0458 prot_G01595 -> 2 H+, proton + 2 3-Phosphoglycerate + rubisco carboxylation/oxygenation constraint  (chloroplast)
   Genes: ATShahdara_CG10120 and ATShahdara_5G37950
   Rhea 23124, 23125; KEGG R00024; MetaNetX MNXR191185

44. RuBisCO (RBC_h_EXP_4), EC 4.1.1.39
   H2O, water + Ribulose 1,5-bisphosphate + CO2, carbon dioxide + 1.14932 prot_G01549 + 3.0458 prot_G01595 -> 2 H+, proton + 2 3-Phosphoglycerate + rubisco carboxylation/oxygenation constraint  (chloroplast)
   Genes: ATShahdara_CG10120 and ATShahdara_5G37960
   Rhea 23124, 23125; KEGG R00024; MetaNetX MNXR191185

45. sedoheptulose 1,7-bisphosphate D-glyceraldehyde-3-phosphate-lyase (reversible) (R01829_REV_EXP_1), EC 4.1.2.13
   glycerone phosphate + Erythrose 4-phosphate + 1.22417 prot_G00430 -> Sedoheptulose 1,7-bisphosphate  (chloroplast)
   Genes: ATShahdara_2G10110
   Rhea 30167, 30168; KEGG R01829; MetaNetX MNXR146784

46. sedoheptulose 1,7-bisphosphate D-glyceraldehyde-3-phosphate-lyase (R01829_EXP_1), EC 4.1.2.13
   Sedoheptulose 1,7-bisphosphate + 3264.44 prot_G00430 -> glycerone phosphate + Erythrose 4-phosphate  (chloroplast)
   Genes: ATShahdara_2G10110
   Rhea 30167, 30168; KEGG R01829; MetaNetX MNXR146784

47. sedoheptulose 1,7-bisphosphate D-glyceraldehyde-3-phosphate-lyase (reversible) (R01829_REV_EXP_2), EC 4.1.2.13
   glycerone phosphate + Erythrose 4-phosphate + 1.24014 prot_G00517 -> Sedoheptulose 1,7-bisphosphate  (chloroplast)
   Genes: ATShahdara_2G20670
   Rhea 30167, 30168; KEGG R01829; MetaNetX MNXR146784

48. sedoheptulose 1,7-bisphosphate D-glyceraldehyde-3-phosphate-lyase (R01829_EXP_2), EC 4.1.2.13
   Sedoheptulose 1,7-bisphosphate + 3307.04 prot_G00517 -> glycerone phosphate + Erythrose 4-phosphate  (chloroplast)
   Genes: ATShahdara_2G20670
   Rhea 30167, 30168; KEGG R01829; MetaNetX MNXR146784

49. sedoheptulose 1,7-bisphosphate D-glyceraldehyde-3-phosphate-lyase (reversible) (R01829_REV_EXP_3), EC 4.1.2.13
   glycerone phosphate + Erythrose 4-phosphate + 1.24274 prot_G01001 -> Sedoheptulose 1,7-bisphosphate  (chloroplast)
   Genes: ATShahdara_4G45900
   Rhea 30167, 30168; KEGG R01829; MetaNetX MNXR146784

50. sedoheptulose 1,7-bisphosphate D-glyceraldehyde-3-phosphate-lyase (R01829_EXP_3), EC 4.1.2.13
   Sedoheptulose 1,7-bisphosphate + 3313.98 prot_G01001 -> glycerone phosphate + Erythrose 4-phosphate  (chloroplast)
   Genes: ATShahdara_4G45900
   Rhea 30167, 30168; KEGG R01829; MetaNetX MNXR146784

51. Sedoheptulose 1,7-bisphosphate 1-phosphohydrolase (R01845), EC 3.1.3.11, 3.1.3.37
   H2O, water + Sedoheptulose 1,7-bisphosphate + 2.33294 prot_G00703 -> Orthophosphate + Sedoheptulose 7-phosphate  (chloroplast)
   Genes: ATShahdara_3G51510
   Rhea 17461, 17462; KEGG R01845; MetaNetX MNXR146377

52. L-Aspartate:2-oxoglutarate aminotransferase (reversible) (R00355_REV_EXP_1), EC 2.6.1.1
   Glutamate + Oxaloacetate + 0.0205236 prot_G00607 -> alpha-Ketoglutarate, 2-Oxoglutarate + Aspartate  (chloroplast)
   Genes: ATShahdara_2G21450
   Rhea 21824, 21825; KEGG R00355; MetaNetX MNXR192556

53. L-Aspartate:2-oxoglutarate aminotransferase (R00355_EXP_1), EC 2.6.1.1
   alpha-Ketoglutarate, 2-Oxoglutarate + Aspartate + 0.0205236 prot_G00607 -> Glutamate + Oxaloacetate  (chloroplast)
   Genes: ATShahdara_2G21450
   Rhea 21824, 21825; KEGG R00355; MetaNetX MNXR192556

54. L-Aspartate:2-oxoglutarate aminotransferase (reversible) (R00355_REV_EXP_2), EC 2.6.1.1
   Glutamate + Oxaloacetate + 0.0206248 prot_G01098 -> alpha-Ketoglutarate, 2-Oxoglutarate + Aspartate  (chloroplast)
   Genes: ATShahdara_4G38910
   Rhea 21824, 21825; KEGG R00355; MetaNetX MNXR192556

55. L-Aspartate:2-oxoglutarate aminotransferase (R00355_EXP_2), EC 2.6.1.1
   alpha-Ketoglutarate, 2-Oxoglutarate + Aspartate + 0.0206248 prot_G01098 -> Glutamate + Oxaloacetate  (chloroplast)
   Genes: ATShahdara_4G38910
   Rhea 21824, 21825; KEGG R00355; MetaNetX MNXR192556